A KEGG organism pathway
Organism: Aminobacter sp. NyZ550 (Prokaryotes > Bacteria > Alphaproteobacteria > Aminobacter)
Genes are placed on KEGG's reference pathway by orthology. The organism may not use every step.
Only part of this genome's gene assignments is listed here.

Reactions:
* UDP-glucuronate <=> UDP-D-galacturonate (R01385, EC 5.1.3.6). Catalysed by UDP-glucuronate 4-epimerase: N7E70_023700.
* L-Arabinonate <=> 2-Dehydro-3-deoxy-L-arabinonate. L-Arabinonate <=> 2-Dehydro-3-deoxy-L-arabinonate + H2O (R02522, EC 4.2.1.25). Catalysed by L-arabonate dehydrase: araD (N7E70_024540).

Name of this pathway: Ascorbate and aldarate metabolism - Aminobacter sp. NyZ550
KEGG pathway amio00053
Class: Metabolism > Carbohydrate metabolism

Modules complete in this genome:
* UDP-GlcA/GalA biosynthesis, UDP-Glc => UDP-GlcA => UDP-GalA (M00999)
